One subsystem of Model Exported from COBRA Toolbox (emilpaulitz/PCM), a genome-scale metabolic model of Arabidopsis thaliana: 16 reactions and 10 genes.

1. L-tyrosine:2-oxoglutarate aminotransferase, EC 2.6.1.1, 2.6.1.9
   alpha-Ketoglutarate, 2-Oxoglutarate + H+, proton + L-Tyrosine + 0.00417876 prot_P0DI07 => Glutamate + 3-(4-Hydroxyphenyl)pyruvate  (chloroplast)
   Genes: HISN6B [At1g71920]

2. L-tyrosine:2-oxoglutarate aminotransferase (reversible), EC 2.6.1.1, 2.6.1.9
   Glutamate + 3-(4-Hydroxyphenyl)pyruvate + 0.0225682 prot_P0DI07 => alpha-Ketoglutarate, 2-Oxoglutarate + H+, proton + L-Tyrosine  (chloroplast)
   Genes: HISN6B [At1g71920]

3. L-tyrosine:2-oxoglutarate aminotransferase, EC 2.6.1.1, 2.6.1.9
   alpha-Ketoglutarate, 2-Oxoglutarate + H+, proton + L-Tyrosine + 0.00456989 prot_Q9SIE1 => Glutamate + 3-(4-Hydroxyphenyl)pyruvate  (chloroplast)
   Genes: AAT [At2g22250]

4. L-tyrosine:2-oxoglutarate aminotransferase (reversible), EC 2.6.1.1, 2.6.1.9
   Glutamate + 3-(4-Hydroxyphenyl)pyruvate + 0.0246806 prot_Q9SIE1 => alpha-Ketoglutarate, 2-Oxoglutarate + H+, proton + L-Tyrosine  (chloroplast)
   Genes: AAT [At2g22250]

5. L-tyrosine:2-oxoglutarate aminotransferase, EC 2.6.1.1, 2.6.1.9
   alpha-Ketoglutarate, 2-Oxoglutarate + H+, proton + L-Tyrosine + 0.00446514 prot_P46248 => Glutamate + 3-(4-Hydroxyphenyl)pyruvate  (chloroplast)
   Genes: ASP5 [At4g31990]

6. L-tyrosine:2-oxoglutarate aminotransferase (reversible), EC 2.6.1.1, 2.6.1.9
   Glutamate + 3-(4-Hydroxyphenyl)pyruvate + 0.0241149 prot_P46248 => alpha-Ketoglutarate, 2-Oxoglutarate + H+, proton + L-Tyrosine  (chloroplast)
   Genes: ASP5 [At4g31990]

7. L-tyrosine:2-oxoglutarate aminotransferase, EC 2.6.1.1, 2.6.1.9
   alpha-Ketoglutarate, 2-Oxoglutarate + H+, proton + L-Tyrosine + 0.00417876 prot_B9DHD3 => Glutamate + 3-(4-Hydroxyphenyl)pyruvate  (chloroplast)
   Genes: HPA1 [At5g10330]

8. L-tyrosine:2-oxoglutarate aminotransferase (reversible), EC 2.6.1.1, 2.6.1.9
   Glutamate + 3-(4-Hydroxyphenyl)pyruvate + 0.0225682 prot_B9DHD3 => alpha-Ketoglutarate, 2-Oxoglutarate + H+, proton + L-Tyrosine  (chloroplast)
   Genes: HPA1 [At5g10330]

9. L-tyrosine:2-oxoglutarate aminotransferase, EC 2.6.1.1, 2.6.1.9
   alpha-Ketoglutarate, 2-Oxoglutarate + H+, proton + L-Tyrosine + 0.00438656 prot_P46644 => Glutamate + 3-(4-Hydroxyphenyl)pyruvate  (chloroplast)
   Genes: ASP3 [At5g11520]

10. L-tyrosine:2-oxoglutarate aminotransferase (reversible), EC 2.6.1.1, 2.6.1.9
   Glutamate + 3-(4-Hydroxyphenyl)pyruvate + 0.0236905 prot_P46644 => alpha-Ketoglutarate, 2-Oxoglutarate + H+, proton + L-Tyrosine  (chloroplast)
   Genes: ASP3 [At5g11520]

11. all-trans-nonaprenyl-diphosphate:homogentisate nonaprenyltransferase (decarboxylating); 2.5.1.117 (reversible)
   Diphosphate, Pyrophosphate + 3 H+, proton + 2-Methyl-6-solanyl-1,4-benzoquinol + CO2, carbon dioxide + 38.1419 prot_Q1ACB3 => Homogentisate + all-trans-Nonaprenyl diphosphate  (chloroplast)
   Genes: HST [At3g11945]

12. all-trans-nonaprenyl-diphosphate:homogentisate nonaprenyltransferase (decarboxylating); 2.5.1.117
   Homogentisate + all-trans-Nonaprenyl diphosphate + 2.91902 prot_Q1ACB3 => Diphosphate, Pyrophosphate + 3 H+, proton + 2-Methyl-6-solanyl-1,4-benzoquinol + CO2, carbon dioxide  (chloroplast)
   Genes: HST [At3g11945]

13. geranylgeranyl-diphosphate:isopentenyl-diphosphate transtransferase (adding 5 isopentenyl units; 2.5.1.85
   3 H+, proton + 5 [PR0101] Isopentenyl_diphosphate + Geranylgeranyl_diphosphate + 0.430649 prot_Q76FS5 => 5 Diphosphate, Pyrophosphate + all-trans-Nonaprenyl diphosphate  (chloroplast)
   Genes: SPS2 [At1g17050]

14. geranylgeranyl-diphosphate:isopentenyl-diphosphate transtransferase (adding 5 isopentenyl units; 2.5.1.85
   3 H+, proton + 5 [PR0101] Isopentenyl_diphosphate + Geranylgeranyl_diphosphate + 0.4159 prot_Q8S948 => 5 Diphosphate, Pyrophosphate + all-trans-Nonaprenyl diphosphate  (chloroplast)
   Genes: SPS1 [At1g78510]

15. S-adenosyl-L-methionine:2-methyl-6-solanyl-1,4-benzoquinol C3-methyltransferase, EC 2.1.1.295
   2-Methyl-6-solanyl-1,4-benzoquinol + S-Adenosylmethionine + 0.150496 prot_Q9LY74 => H+, proton + Plastoquinol-9 + Adenosylhomocysteine  (chloroplast)
   Genes: APG1 [At3g63410]

16. 4-hydroxyphenylpyruvate:oxygen oxidoreductase (hydroxylating,decarboxylating); 1.13.11.27
   O2, oxygen + 3-(4-Hydroxyphenyl)pyruvate + 7.53333 prot_P93836 => Homogentisate + CO2, carbon dioxide  (chloroplast)
   Genes: PDS1 [At1g06570]

Genes: HISN6B, AAT, ASP5, HPA1, ASP3, PDS1, HST, SPS2, SPS1, APG1

Subsystem: Plastoquinone biosynthesis